AGORA2 Bacillus cereus str Schrouff: Naphthalene degradation
Organism: Bacillus cereus str Schrouff
5 reactions and 7 genes.

1. salicylate,NADH:oxygen oxidoreductase, EC 1.14.13.1
   4-Hydroxymethylsalicylate + 2 H+ + NADH + O2 → 4-Hydroxymethylcatechol + CO2 + H2O + NAD+  (cytosol)
   Genes: IAW_RS13975
   MetaNetX MNXR74932

2. salicylate,NADH:oxygen oxidoreductase, EC 1.14.13.1
   2 H+ + m-Cresotic acid + NADH + O2 → 4-Methylcatechol + CO2 + H2O + NAD+  (cytosol)
   Genes: IAW_RS13975
   MetaNetX MNXR60327

3. Spore photoproduct lyase (EC 4.1.99.-)
   2-Methylnaphthalene + Fumarate → Naphthyl-2-methyl-succinic acid  (cytosol)
   Genes: WP_016078447.1 or WP_000802106.1 or IAW_RS03390 or IAW_RS26090
   MetaNetX MNXR74911

4. Acetyl-CoA:acetoacetyl-CoA transferase, alpha subunit (EC 2.8.3.8), EC 2.8.3.-
   Naphthyl-2-methyl-succinic acid + Succinyl-CoA ⇌ Naphthyl-2-methyl-succinyl-CoA + Succinate  (cytosol)
   Genes: IAW_RS13535 and IAW_RS13530
   MetaNetX MNXR74912

5. salicylate,NADH:oxygen oxidoreductase, EC 1.14.13.1
   3-Methylsalicylate + 2 H+ + NADH + O2 → 3-Methylcatechol + CO2 + H2O + NAD+  (cytosol)
   Genes: IAW_RS13975
   MetaNetX MNXR60320